# De Novo Triacylglycerol Biosynthesis TG(14:0/14:1(9Z)/15:0) (SMP0087945, PW088964)

Organism: Rattus norvegicus
Category: Metabolic

## Description
A triglyceride (TG, triacylglycerol, TAG, or triacylglyceride) is an ester derived from glycerol and three fatty acids. Triglycerides are the main constituents of body fat in humans and other animals, as well as vegetable fat. They are also present in the blood to enable the bidirectional transference of adipose fat and blood glucose from the liver, and are a major component of human skin oils (Wikipedia). De novo biosynthesis of triglycerides is also known as the phosphatidic acid pathway, and it is mainly associated with the liver and adipose tissue. All membrane-localized enzymes are coloured dark green in the image. First, dihydroxyacetone phosphate (or glycerone phosphate) from glycolysis is used by the cytosolic enzyme glycerol-3-phosphate dehydrogenase [NAD(+)] to synthesize sn-glycerol 3-phosphate. Second, the mitochondrial outer membrane enzyme glycerol-3-phosphate acyltransferase esterifies an acyl-group to the sn-1 position of sn-glycerol 3-phosphate to form 1-acyl-sn-glycerol 3-phosphate (lysophosphatidic acid or LPA). The next three steps are localized to the endoplasmic reticulum membrane. The enzyme 1-acyl-sn-glycerol-3-phosphate acyltransferase converts LPA into phosphatidic acid (1,2-diacyl-sn-glycerol 3-phosphate) by esterifying an acyl-group to the sn-2 position of the glycerol backbone. Next, magnesium-dependent phosphatidate phosphatase catalyzes the conversion of phosphatidic acid into diacylglycerol. Last, the enzyme diacylglycerol O-acyltransferase synthesizes triacylglycerol from diacylglycerol and a fatty acyl-CoA.

## Reactions and transport
1. NADH + Dihydroxyacetone phosphate + Hydrogen Ion => NAD + Glycerol 3-phosphate; catalysed by Glycerol-3-phosphate dehydrogenase [NAD(+)], cytoplasmic (Gpd1l)
2. Tetradecanoyl-CoA + Glycerol 3-phosphate => Coenzyme A + LPA(14:0/0:0); catalysed by Glycerol-3-phosphate acyltransferase 2, mitochondrial (Gpat2)
3. Transport: LPA(14:0/0:0) [Mitochondrial Outer Membrane] => LPA(14:0/0:0) [Endoplasmic Reticulum Membrane]
4. LPA(14:0/0:0) + Myristoleoyl-CoA => Coenzyme A + PA(14:0/14:1(9Z)); catalysed by 1-acylglycerol-3-phosphate O-acyltransferase 1
5. PA(14:0/14:1(9Z)) + Water => DG(14:0/14:1(9Z)/0:0) + Phosphate; catalysed by Lipin 2
6. DG(14:0/14:1(9Z)/0:0) + Pentadecanoyl-CoA => Coenzyme A + TG(14:0/14:1(9Z)/15:0); catalysed by Diacylglycerol O-acyltransferase (Dgat1)

## Linked pathways
Glycolysis via Dihydroxyacetone phosphate

## Proteins
Glycerol-3-phosphate dehydrogenase [NAD(+)] (Gpd1l, D3ZAP9); Glycerol-3-phosphate acyltransferase 2, mitochondrial (Gpat2, D3ZI76); 1-acylglycerol-3-phosphate O-acyltransferase 1; Lipin 2; Diacylglycerol O-acyltransferase 1 (Dgat1, Q9ERM3)

## Metabolites
Coenzyme A; DG(14:0/14:1(9Z)/0:0); Dihydroxyacetone phosphate; Glycerol 3-phosphate; Hydrogen Ion; LPA(14:0/0:0); Myristoleoyl-CoA; NAD; NADH; PA(14:0/14:1(9Z)); Pentadecanoyl-CoA; Phosphate; TG(14:0/14:1(9Z)/15:0); Tetradecanoyl-CoA; Water